Zymomonas mobilis subsp. mobilis ZM4 (ModelSEED/ProjectNotebooks): Ubiquinone and other terpenoid-quinone biosynthesis
Organism: Zymomonas mobilis subsp. mobilis ZM4 = ATCC 31821
15 reactions and 9 genes.
The model file names no subsystems; reactions are grouped by the subsystem or pathway that their identifiers have in BiGG, VMH, KEGG or MetaCyc, so a group may be only a fragment of its pathway.

1. chorismate pyruvate-lyase (4-hydroxybenzoate-forming), EC 4.1.3.40
   Chorismate -> Pyruvate + 4-Hydroxybenzoate  (cytosol)
   Genes: GAP

2. Hydroxybenzoate octaprenyltransferase, EC 2.5.1.-, 2.5.1.39
   Farnesylfarnesylgeraniol + 4-Hydroxybenzoate -> PPi + 3-Octaprenyl-4-hydroxybenzoate  (cytosol)
   Genes: peg_255

3. Octaprenyl-hydroxybenzoate decarboxylase, EC 4.1.1.-
   H+ + 3-Octaprenyl-4-hydroxybenzoate -> 2-Octaprenylphenol + CO2  (cytosol)
   Genes: INITIAL

4. rxn03394, EC 1.14.13.-
   H+ + NADPH + 2-Octaprenylphenol + O2 -> NADP + 2-Octaprenyl-6-hydroxyphenol + H2O  (cytosol)
   Genes: peg_381

5. 2-octaprenyl-6-hydroxyphenol methylase, EC 2.1.1.222
   2-Octaprenyl-6-hydroxyphenol + S-Adenosyl-L-methionine <-> H+ + 2-Octaprenyl-6-methoxyphenol + S-Adenosyl-homocysteine  (cytosol)
   Genes: peg_131

6. 3-demethylubiquinone-9 3-o-methyltransferase, EC 2.1.1.64
   2-Octaprenyl-3-methyl-5-hydroxy-6-methoxy-1,4-benzoquinone + S-Adenosyl-L-methionine <-> S-Adenosyl-homocysteine + Ubiquinone-8  (cytosol)
   Genes: peg_131

7. L-Tyrosine:2-oxoglutarate aminotransferase, EC 2.6.1.1, 2.6.1.5, 2.6.1.57
   2-Oxoglutarate + L-Tyrosine <-> L-Glutamate + p-hydroxyphenylpyruvate  (cytosol)
   Genes: peg_917

8. Chorismate hydroxymutase, EC 5.4.4.2, 5.4.99.6
   Chorismate <-> Isochorismate  (cytosol)
   Genes: GAP

9. 2-succinyl-5-enolpyruvyl-6-hydroxy-3-cyclohexene-1-carboxylate, EC 2.2.1.9
   H+ + 2-Oxoglutarate + Isochorismate -> 2-Succinyl-5-enolpyruvyl-6-hydroxy-3-cyclohexene-1-carboxylate + CO2  (cytosol)
   Genes: GAP

10. 2-succinyl-6-hydroxy-2,4-cyclohexadiene-1-carboxylate synthase, EC 4.2.99.20
   2-Succinyl-5-enolpyruvyl-6-hydroxy-3-cyclohexene-1-carboxylate -> SHCHC + Pyruvate  (cytosol)
   Genes: GAP

11. O-succinylbenzoate-CoA synthase, EC 4.2.1.113
   SHCHC -> Succinylbenzoate + H2O  (cytosol)
   Genes: GAP

12. O-Succinylbenzoate:CoA ligase (AMP-forming), EC 6.2.1.26
   H+ + Succinylbenzoate + CoA + ATP -> PPi + AMP + Succinylbenzoyl-CoA  (cytosol)
   Genes: GAP

13. rxn03397, EC 2.1.1.201
   2-Octaprenyl-6-methoxy-1,4-benzoquinone + S-Adenosyl-L-methionine -> H+ + 2-Octaprenyl-3-methyl-6-methoxy-1,4-benzoquinone + S-Adenosyl-homocysteine  (cytosol)
   Genes: peg_380

14. 2-Octaprenyl-3-methyl-6-methoxy-1,4-benzoquinone ,NADPH2:oxygen, EC 1.14.13.-
   NADPH + 2-Octaprenyl-3-methyl-6-methoxy-1,4-benzoquinone + O2 -> NADP + 2-Octaprenyl-3-methyl-5-hydroxy-6-methoxy-1,4-benzoquinone + H2O  (cytosol)
   Genes: peg_146 or peg_1598

15. rxn04674, EC 2.1.1.163
   Demethylphylloquinone + S-Adenosyl-L-methionine -> H+ + S-Adenosyl-homocysteine + Vitamin K1  (cytosol)
   Genes: peg_380